SRR9220417.asm1 (Gibbons-Lab/2021_microbiome_course_data): Redox Metabolism
Organism: an organism or community that the file does not name
4 reactions and 5 genes.
The model file names no subsystems; reactions are grouped by the subsystem or pathway that their identifiers have in BiGG, VMH, KEGG or MetaCyc, so a group may be only a fragment of its pathway.

1. Aldehyde dehydrogenase  formaldehyde  NAD (ALDD1), EC 1.2.1.46
   Formaldehyde + H2O + NAD+ -> Formate + 2 H+ + NADH  (cytosol)
   Genes: k141_100_9 or k141_70_23
   Rhea 16425, 16426; KEGG R00604; MetaNetX MNXR95732

2. Nitronate Monooxygenase (NMO)
   Ethanolamine + Reduced FMN + O2 -> Acetaldehyde + FMN C17H19N4O9P + Nitrite + 6 H+  (cytosol)
   Genes: k141_47_11

3. CMCBTFL
   Carboxymycobactin T (R=8 carbon, final carbon is carboxyl group) [cytosol] + Iron (Fe3+) [extracellular space] -> Iron(III) chelated carboxymycobactin T (R=8 carbon, final carbon is carboxyl group) [cytosol]
   Genes: k141_20_31 and k141_23_19
   MetaNetX MNXR96798

4. CMCBTFU
   Iron(III) chelated carboxymycobactin T (R=8 carbon, final carbon is carboxyl group) -> Carboxymycobactin T (R=8 carbon, final carbon is carboxyl group) + Iron (Fe3+) + H+  (cytosol)
   Genes: k141_20_31 and k141_23_19
   MetaNetX MNXR96799